AGORA2 Escherichia coli O104 H4 str 11 4632 C1: Glutamate metabolism
Organism: Escherichia coli O104 H4 str 11 4632 C1
13 reactions and 22 genes.

reaction | equation | compartment | EC | gene rule | PMID
GLUHL: D-Glutamate hydro-lyase (cyclizing) | D-Glutamate <=> 5-Oxo-D-proline + H2O | cytosol | - | EUKG_RS02595 | -
GLUR: glutamate racemase | D-Glutamate <=> L-glutamate | cytosol | 5.1.1.3 | 1068617.3.1189.peg | -
ABTAr: 4-aminobutyrate transaminase | 4-Aminobutanoate + 2-Oxoglutarate <=> L-glutamate + Succinic semialdehyde | cytosol | 2.6.1.19 | EUKG_RS02410 or EUKG_RS09725 | -
ALATA_L: L-Alanine Transaminase | 2-Oxoglutarate + L-alanine <=> L-glutamate + Pyruvate | cytosol | 2.6.1.2 | 1068617.3.4432.peg | -
G1PT: ATP:L-glutamate 1-phosphotransferase | ATP + L-glutamate + H+ <=> ADP + L-Glutamyl 1-phosphate | cytosol | - | WP_000111269.1 or EUKG_RS01060 | -
GLNS: Glutamine Synthetase | ATP + L-glutamate + Ammonium => ADP + L-glutamine + H+ + phosphate | cytosol | 6.3.1.2 | 1068617.3.1079_18.peg | -
GLUN: glutaminase | L-glutamine + H2O => L-glutamate + Ammonium | cytosol | 1.4.1.13, 1.4.7.1, 3.5.1.2, 3.5.1.38, 4.3.3.6, 6.3.4.2, 6.3.5.2, 6.3.5.4, 6.3.5.5 | 1068617.3.2203.peg or 1068617.3.3472.peg | -
GLUDC: Glutamate Decarboxylase | L-glutamate + H+ => 4-Aminobutanoate + CO2 | cytosol | 4.1.1.15 | (EUKG_RS08960 or EUKG_RS22045 or EUKG_RS22040) or (WP_001295380.1 or WP_000978647.1) | -
GLUDy: glutamate dehydrogenase (NADP) | L-glutamate + H2O + NADP+ <=> 2-Oxoglutarate + H+ + NADPH + Ammonium | cytosol | 1.4.1.4 | 1068617.3.3804_8.peg | -
GLUOX: L-Glutamate:NADP+ oxidoreductase (transaminating) | 2 L-glutamate + NADP+ <=> 2-Oxoglutarate + L-glutamine + H+ + NADPH | cytosol | 1.4.1.13 | (EUKG_RS02535 or EUKG_RS23600) and EUKG_RS23605 | -
GLUSx: glutamate synthase (NADH2) | 2-Oxoglutarate + L-glutamine + H+ + NADH => 2 L-glutamate + NAD+ | cytosol | 1.4.1.13 | 1068617.3.331_1.peg or 1068617.3.332_2.peg | -
P5CD: 1-pyrroline-5-carboxylate dehydrogenase | 1-Pyrroline-5-carboxylate + 2 H2O + NAD+ => L-glutamate + H+ + NADH | cytosol | 1.5.1.12 | EUKG_RS11660 | -
PUTA3: 1-pyrroline-5-carboxylate dehydrogenase | L-Glutamate 5-semialdehyde + H2O + NAD+ => L-glutamate + 2 H+ + NADH | cytosol | 1.5.1.12 | EUKG_RS11660 | -

Genes: EUKG_RS02410, EUKG_RS09725, 1068617.3.4432.peg, WP_000111269.1, EUKG_RS01060, 1068617.3.1079_18.peg, EUKG_RS08960, EUKG_RS22045, EUKG_RS22040, WP_001295380.1, WP_000978647.1, 1068617.3.3804_8.peg, EUKG_RS02595, 1068617.3.2203.peg, 1068617.3.3472.peg, EUKG_RS02535, EUKG_RS23600, EUKG_RS23605, 1068617.3.1189.peg, 1068617.3.331_1.peg, 1068617.3.332_2.peg, EUKG_RS11660